Pathway: Carbon fixation pathways in prokaryotes - Escherichia coli 55989 (EAEC)
KEGG pathway eck00720
Organism: Escherichia coli 55989 (EAEC) (Prokaryotes > Bacteria > Enterobacteria > Escherichia)
The steps and any description are KEGG's general ones. This genome's genes are matched to them by orthology.
Class: Metabolism > Energy metabolism

Carbon fixation is an important pathway for autotrophs living in various environments. Plants and cyanobacteria fix CO2 as organic compounds using solar energy mainly by the reductive pentose phosphate cycle (also called Calvin cycle, Calvin-Benson cycle, or Calvin-Benson-Bassham cycle). There are, at least, five additional carbon fixation pathways known to exist in autotrophic bacteria and archaea, which differ in reducing compounds, energy source, and oxygen sensitivity of enzymes. (i) The reductive citric acid cycle (Arnon-Buchanan cycle) is found in microaerophiles and anaerobes, such as green sulfur bacteria. In one complete turn of this cycle, four molecules of CO2 are fixed by the enzymes that are sensitive to oxygen, resulting in the production of one molecule of oxaloacetate, which is itself an intermediate of the cycle. (ii) The reductive acetyl-CoA pathway (Wood-Ljungdahl pathway) is found in strictly anaerobic bacteria and archaea (Proteobacteria, Planctomycetes, Spirochaetes, and Euryarchaeota), some of which are methane-forming. A bifunctional enzyme, carbon monoxide dehydrogenase/acetyl-CoA synthase, catalyzes the reactions from CO2 to CO and from CO2 to a methyl group, and then to generate acetyl-CoA. (iii) The 3-hydroxypropionate bicycle is found in some green non-sulphur bacteria of the family Chloroflexaceae. In one complete turn of this bicycle, three molecules of bicarbonate are converted into one molecule of pyruvate. In addition, this bicycle provides the secondary benefit of useful intermediates for biosynthesis: acetyl-CoA, glyoxylate, and succinyl-CoA. (iv) The hydroxypropionate-hydroxybutyrate cycle is found in aerobic Crenarchaeota, Acidianus, Metallosphaera, and Sulfolobales. Some of the intermediates and the carboxylation reactions are the same as in the 3-hydroxypropionate bicycle. One complete turn of this cycle generates two molecules of acetyl-CoA, one of which is reutilized in the the cycle and the other is removed for cell material biosynthesis. (v) The dicarboxylate-hydroxybutyrate cycle was named after its intermediates: succinate (a kind of dicarboxylate) and hydroxybutyrate. This cycle has been found only in Ignicoccus hospitals, a strictly anaerobic hyperthermophilic archaea. Recent genome study suggests that this cycle may exist in Desulfurococcales (to which Ignicoccus belongs) and Thermoproteales (a taxon close to the origin of archaea). The first half of the cycle, from acetyl-CoA to succinate-CoA, corresponds to the reductive citric acid cycle and the latter half of the cycle, from succinate-CoA to two molecules of acetyl-CoA, corresponds to the hydroxypropionate-hydroxybutyrate cycle.

Phosphate acetyltransferase-acetate kinase pathway, acetyl-CoA => acetate (module M00579, complete in this genome)
1. Acetyl-CoA <=> Acetyl phosphate. Acetyl-CoA + Orthophosphate <=> CoA + Acetyl phosphate (R00230, EC 2.3.1.8). Catalysed by phosphate acetyltransferase: pta (EC55989_2541).
2. Acetyl phosphate <=> Acetate. ATP + Acetate <=> ADP + Acetyl phosphate (R00315, EC 2.7.2.1). Catalysed by acetate kinase: ackA (EC55989_2540).

Reductive citrate cycle (Arnon-Buchanan cycle) (module M00173, partly present)
1. Acetyl-CoA => Pyruvate. 2 Reduced ferredoxin + Acetyl-CoA + CO2 + 2 H+ <=> 2 Oxidized ferredoxin + Pyruvate + CoA (R01196, EC 1.2.7.1). Catalysed by pyruvate-ferredoxin/flavodoxin oxidoreductase: ydbK (EC55989_1513). Alternatively: Pyruvate + CoA + Oxidized flavodoxin <=> Acetyl-CoA + CO2 + Reduced flavodoxin (R10866, EC 1.2.8.1). Catalysed by pyruvate-ferredoxin/flavodoxin oxidoreductase: ydbK.
2. Pyruvate => Phosphoenolpyruvate. ATP + Pyruvate + H2O <=> AMP + Phosphoenolpyruvate + Orthophosphate (R00199, EC 2.7.9.2). Catalysed by pyruvate, water dikinase: pps (EC55989_1870).
3. Phosphoenolpyruvate => Oxaloacetate. Orthophosphate + Oxaloacetate <=> H2O + Phosphoenolpyruvate + CO2 (R00345, EC 4.1.1.31). Catalysed by phosphoenolpyruvate carboxylase: ppc (EC55989_4438).
4. Oxaloacetate => (S)-Malate. (S)-Malate + NAD+ <=> Oxaloacetate + NADH + H+ (R00342, EC 1.1.1.37). Catalysed by malate dehydrogenase: mdh (EC55989_3649).
5. (S)-Malate <=> Fumarate. (S)-Malate <=> Fumarate + H2O (R01082, EC 4.2.1.2). Catalysed by fumarate hydratase D: ydhZ (EC55989_1842); fumarate hydratase, class I: fumA (EC55989_1778), fumB (EC55989_4613); fumarate hydratase, class II: fumC (EC55989_1777); fumarate hydratase E: yggD (EC55989_3222).
6. Fumarate <=> Succinate. Quinone + Succinate <=> Hydroquinone + Fumarate (R02164, EC 1.3.5.1). Catalysed by succinate dehydrogenase flavoprotein subunit: sdhA (EC55989_0707); succinate dehydrogenase iron-sulfur subunit: sdhB (EC55989_0708); succinate dehydrogenase cytochrome b subunit: sdhC (EC55989_0705); succinate dehydrogenase membrane anchor subunit: sdhD (EC55989_0706); succinate dehydrogenase flavoprotein subunit: frdA (EC55989_4711); succinate dehydrogenase iron-sulfur subunit: frdB (EC55989_4710); succinate dehydrogenase subunit C: frdC (EC55989_4709); succinate dehydrogenase subunit D: frdD (EC55989_4708).
7. Succinate => Succinyl-CoA. ATP + Succinate + CoA <=> ADP + Orthophosphate + Succinyl-CoA (R00405, EC 6.2.1.5). Catalysed by succinyl-CoA synthetase alpha subunit: sucD (EC55989_0712); succinyl-CoA synthetase beta subunit: sucC (EC55989_0711).
8. Succinyl-CoA => 2-Oxoglutarate. Reaction R01197. No gene is listed for this step.
9. 2-Oxoglutarate => Isocitrate. Isocitrate + NADP+ <=> 2-Oxoglutarate + CO2 + NADPH + H+ (R00267, EC 1.1.1.42). Catalysed by isocitrate dehydrogenase: icd (EC55989_1249).
10. Isocitrate => cis-Aconitate. Isocitrate <=> cis-Aconitate + H2O (R01900, EC 4.2.1.3). Catalysed by aconitate hydratase 2 / 2-methylisocitrate dehydratase: acnB (EC55989_0111); aconitate hydratase A / 2-methylisocitrate dehydratase: acnA (EC55989_1437).
11. cis-Aconitate => Citrate. Citrate <=> cis-Aconitate + H2O (R01325, EC 4.2.1.3). Catalysed by aconitate hydratase 2 / 2-methylisocitrate dehydratase: acnB; aconitate hydratase A / 2-methylisocitrate dehydratase: acnA.
12. Citrate => (3S)-Citryl-CoA. Reaction R01322. No gene is listed for this step.
13. (3S)-Citryl-CoA => Oxaloacetate + Acetyl-CoA. Reaction R00354. No gene is listed for this step.

Further reactions
  Acetyl-CoA => Malonyl-CoA. ATP + Acetyl-CoA + HCO3- <=> ADP + Orthophosphate + Malonyl-CoA (R00742, EC 6.4.1.2). Catalysed by acetyl-CoA carboxylase, biotin carboxylase subunit: accC (EC55989_3670); acetyl-CoA carboxylase carboxyl transferase subunit alpha: accA (EC55989_0179); acetyl-CoA carboxylase carboxyl transferase subunit beta: accD (EC55989_2560); acetyl-CoA carboxylase biotin carboxyl carrier protein: accB (EC55989_3669).
  Acetoacetyl-CoA => Acetyl-CoA. 2 Acetyl-CoA <=> CoA + Acetoacetyl-CoA (R00238, EC 2.3.1.9). Catalysed by acetyl-CoA C-acetyltransferase: yqeF (EC55989_3121).
  CO2 => Formate. CO2 + Hydrogen <=> Formate (R12754, EC 1.17.98.5). Catalysed by formate dehydrogenase (hydrogenase) / hydrogen-dependent carbon dioxide reductase: fdhF (EC55989_4574).
  10-Formyltetrahydrofolate => 5,10-Methenyltetrahydrofolate. 5,10-Methenyltetrahydrofolate + H2O <=> 10-Formyltetrahydrofolate + H+ (R01655, EC 3.5.4.9). Catalysed by methylenetetrahydrofolate dehydrogenase (NADP+) / methenyltetrahydrofolate cyclohydrolase: folD (EC55989_0543).
  5,10-Methenyltetrahydrofolate => 5,10-Methylenetetrahydrofolate. 5,10-Methylenetetrahydrofolate + NADP+ <=> 5,10-Methenyltetrahydrofolate + NADPH (R01220, EC 1.5.1.5). Catalysed by methylenetetrahydrofolate dehydrogenase (NADP+) / methenyltetrahydrofolate cyclohydrolase: folD.
  5,10-Methylenetetrahydrofolate => 5-Methyltetrahydrofolate. 5-Methyltetrahydrofolate + NAD+ <=> 5,10-Methylenetetrahydrofolate + NADH + H+ (R07168, EC 1.5.1.54). Catalysed by methylenetetrahydrofolate reductase (NADH): metF (EC55989_4424).
  Acetate => Acetyl-CoA. ATP + Acetate + CoA <=> AMP + Diphosphate + Acetyl-CoA (R00235, EC 6.2.1.1). Catalysed by acetyl-CoA synthetase: acs (EC55989_4564).

Compounds on the reference map, across all species
CO2; Pyruvate; Acetyl-CoA; 2-Oxoglutarate; Acetate; Oxaloacetate; Succinate; Glyoxylate; Formate; Phosphoenolpyruvate; Malonyl-CoA; Succinyl-CoA; Propanoyl-CoA; Tetrahydrofolate; Fumarate; 5,10-Methylenetetrahydrofolate; (S)-Malate; Citrate; 3-Oxopropanoate; Acetyl phosphate; Succinate semialdehyde; 10-Formyltetrahydrofolate; CO; HCO3-; Isocitrate; Acetoacetyl-CoA; cis-Aconitate; 5-Methyltetrahydrofolate; 5,10-Methenyltetrahydrofolate; (3S)-Citryl-CoA; (S)-Methylmalonyl-CoA; Crotonoyl-CoA; Propenoyl-CoA; 4-Hydroxybutanoic acid; (3S)-Citramalyl-CoA; 3-Hydroxypropanoate; (S)-3-Hydroxybutanoyl-CoA; (R)-Methylmalonyl-CoA; L-Malyl-CoA; 3-Hydroxypropionyl-CoA; L-erythro-3-Methylmalyl-CoA; 2-Methylfumaryl-CoA; 4-Hydroxybutyryl-CoA; 3-Methylfumaryl-CoA

Modules complete in this genome
  Phosphate acetyltransferase-acetate kinase pathway, acetyl-CoA => acetate (M00579)

Related pathways
  Carbon fixation by Calvin cycle
